Cardiolipin Biosynthesis CL(10:0/i-15:0/17:0/a-21:0) (SMP0181417, PW183109)

Organism: Homo sapiens
Category: Metabolite Pathway / Metabolic

Summary
Cardiolipin (CL) is an important component of the inner mitochondrial membrane where it constitutes about 20% of the total lipid composition. It is essential for the optimal function of numerous enzymes that are involved in mitochondrial energy metabolism (Wikipedia). Cardiolipin biosynthesis occurs mainly in the mitochondria, but there also exists an alternative synthesis route for CDP-diacylglycerol that takes place in the endoplasmic reticulum. This second route may supplement this pathway. All membrane-localized enzymes are coloured dark green in the image. First, dihydroxyacetone phosphate (or glycerone phosphate) from glycolysis is used by the cytosolic enzyme glycerol-3-phosphate dehydrogenase [NAD(+)] to synthesize sn-glycerol 3-phosphate. Second, the mitochondrial outer membrane enzyme glycerol-3-phosphate acyltransferase esterifies an acyl-group to the sn-1 position of sn-glycerol 3-phosphate to form 1-acyl-sn-glycerol 3-phosphate (lysophosphatidic acid or LPA). Third, the enzyme 1-acyl-sn-glycerol-3-phosphate acyltransferase converts LPA into phosphatidic acid (PA or 1,2-diacyl-sn-glycerol 3-phosphate) by esterifying an acyl-group to the sn-2 position of the glycerol backbone. PA is then transferred to the inner mitochondrial membrane to continue cardiolipin synthesis. Fourth, magnesium-dependent phosphatidate cytidylyltransferase catalyzes the conversion of PA into CDP-diacylglycerol. Fifth, CDP-diacylglycerol--glycerol-3-phosphate 3-phosphatidyltransferase synthesizes phosphatidylglycerophosphate (PGP). Sixth, phosphatidylglycerophosphatase and protein-tyrosine phosphatase dephosphorylates PGP to form phosphatidylglycerol (PG). Last, cardiolipin synthase catalyzes the synthesis of cardiolipin by transferring a phosphatidyl group from a second CDP-diacylglycerol to PG. It requires a divalent metal cation cofactor.

References
PMID 16678169, PMID 21173190, PMID 22409430, PMID 16460752, PMID 24549054, PMID 7772607, PMID 14702039, PMID 17974005